Amino sugar and nucleotide sugar metabolism - Blattabacterium sp. (Blatta orientalis)
KEGG pathway bbq00520
Organism: Blattabacterium sp. (Blatta orientalis) (Prokaryotes > Bacteria > Bacteroidota > Blattabacterium)
Genes are placed on KEGG's reference pathway by orthology. The organism may not use every step.
Class: Metabolism > Glycan biosynthesis and metabolism

UDP-MurNAc biosynthesis, Fru-6P => UDP-MurNAc (module M00995, partly present):
(1) D-Fructose 6-phosphate => D-Glucosamine 6-phosphate. L-Glutamine + D-Fructose 6-phosphate <=> L-Glutamate + D-Glucosamine 6-phosphate (R00768, EC 2.6.1.16). Catalysed by glutamine---fructose-6-phosphate transaminase (isomerizing): BLBBOR_288.
(2) D-Glucosamine 6-phosphate <=> alpha-D-Glucosamine 1-phosphate. Reaction R02060. No gene is listed for this step.
(3) alpha-D-Glucosamine 1-phosphate => N-Acetyl-alpha-D-glucosamine 1-phosphate. Reaction R05332. No gene is listed for this step.
(4) N-Acetyl-alpha-D-glucosamine 1-phosphate => UDP-N-acetyl-alpha-D-glucosamine. Reaction R00416. No gene is listed for this step.
(5) UDP-N-acetyl-alpha-D-glucosamine => UDP-N-acetyl-3-(1-carboxyvinyl)-D-glucosamine. Phosphoenolpyruvate + UDP-N-acetyl-alpha-D-glucosamine <=> UDP-N-acetyl-3-(1-carboxyvinyl)-D-glucosamine + Orthophosphate (R00660, EC 2.5.1.7). Catalysed by UDP-N-acetylglucosamine 1-carboxyvinyltransferase: BLBBOR_138.
(6) UDP-N-acetyl-3-(1-carboxyvinyl)-D-glucosamine => UDP-N-acetylmuramate. UDP-N-acetylmuramate + NAD+ <=> UDP-N-acetyl-3-(1-carboxyvinyl)-D-glucosamine + NADH + H+ (R03191, EC 1.3.1.98). Catalysed by UDP-N-acetylmuramate dehydrogenase: BLBBOR_373. Alternatively: UDP-N-acetylmuramate + NADP+ <=> UDP-N-acetyl-3-(1-carboxyvinyl)-D-glucosamine + NADPH + H+ (R03192, EC 1.3.1.98). Catalysed by UDP-N-acetylmuramate dehydrogenase: BLBBOR_373.

Further reactions:
- D-Mannose 6-phosphate <=> D-Mannose 1-phosphate (R01818, EC 5.4.2.8). Catalysed by phosphomannomutase: BLBBOR_161.
